One subsystem of AGORA2 Clostridium perfringens D str JGS1721, a genome-scale metabolic model of Clostridium perfringens D str JGS1721, version 2.01: 3 reactions and 1 gene.

- 3-Hydroxy-OPC4-CoA + Nicotinamide adenine dinucleotide ⇌ 3-Oxo-OPC4-CoA + proton + Nicotinamide adenine dinucleotide - reduced in the cytosol. 3-Hydroxy-OPC4-CoA :NAD+ Oxidoreductase, encoded by CJD_RS08300.
- 3-Hydroxy-OPC6-CoA + Nicotinamide adenine dinucleotide ⇌ 3-Oxo-OPC6-CoA + proton + Nicotinamide adenine dinucleotide - reduced in the cytosol. 3-Hydroxy-OPC6-CoA:NAD+ Oxidoreductase, encoded by CJD_RS08300.
- 3-Hydroxy-OPC8-CoA + Nicotinamide adenine dinucleotide ⇌ 3-Oxo-OPC8-CoA + proton + Nicotinamide adenine dinucleotide - reduced in the cytosol. 3-Hydroxy-OPC8-CoA:NAD+ Oxidoreductase, encoded by CJD_RS08300.

Subsystem: Fatty acid biosynthesis